Cyanoamino acid metabolism - Chelativorans sp. BNC1
KEGG pathway mes00460
Organism: Chelativorans sp. BNC1 (Prokaryotes > Bacteria > Alphaproteobacteria > Chelativorans)
The steps and any description are KEGG's general ones. This genome's genes are matched to them by orthology.
Class: Metabolism > Metabolism of other amino acids

## Reactions
  alpha-Aminopropiononitrile => Alanine. alpha-Aminopropiononitrile + 2 H2O <=> Alanine + Ammonia (R03542, EC 3.5.5.1). Catalysed by nitrilase: Meso_0079.
  gamma-Amino-gamma-cyanobutanoate => Glutamate. gamma-Amino-gamma-cyanobutanoate + 2 H2O <=> Glutamate + Ammonia (R01887, EC 3.5.5.1). Catalysed by nitrilase: Meso_0079.
  3-Cyano-L-alanine => gamma-Glutamyl-beta-cyanoalanine. 3-Cyano-L-alanine + L-Glutamate <=> gamma-Glutamyl-beta-cyanoalanine + H2O (R03970, EC 2.3.2.2). Catalysed by gamma-glutamyltranspeptidase / glutathione hydrolase: Meso_1044, Meso_1509.
  3-Aminopropiononitrile => gamma-Glutamyl-beta-aminopropiononitrile. 3-Aminopropiononitrile + L-Glutamate <=> gamma-Glutamyl-beta-aminopropiononitrile + H2O (R03971, EC 2.3.2.2). Catalysed by gamma-glutamyltranspeptidase / glutathione hydrolase: Meso_1044, Meso_1509.
  Glycine <=> L-Serine. 5,10-Methylenetetrahydrofolate + Glycine + H2O <=> Tetrahydrofolate + L-Serine (R00945, EC 2.1.2.1). Catalysed by glycine hydroxymethyltransferase: Meso_1134, Meso_4270.
